Path2Models BMID000000142482: Biosynthesis of vancomycin group antibiotics
Organism: Escherichia coli (strain UM146)
1 reaction and 4 genes.
The model assigns no subsystems; reactions are grouped by the KEGG pathway of their KEGG reaction, so a group may be only a fragment of its pathway. Arrows are two-way because the pipeline did not curate directions.

1. dTDPglucose 4,6-hydro-lyase (MNXR5009_i), EC 4.2.1.46
   H2O + dTDP-4-dehydro-6-deoxy-alpha-D-glucose ⇌ dTDP-alpha-D-glucose  (intracellular)
   Genes: UM146_06590 or UM146_19080 or MetaCyc_GI9Z_3808_MONOMER or MetaCyc_GI9Z_1315_MONOMER